One subsystem of AGORA2 Escherichia coli HS, a genome-scale metabolic model of Escherichia coli HS, version 2.01: 16 reactions and 18 genes.

1. ATP:2-deoxy-5-hydroxymethylcytidine-5-diphosphate phosphotransferase
   2-Deoxy-5-hydroxymethylcytidine-5-diphosphate + ATP ⇌ 2-Deoxy-5-hydroxymethylcytidine-5-triphosphate + ADP  (cytosol)
   Genes: WP_000963837.1

2. Cytosine Deaminase, EC 3.5.4.1
   cytosine + H2O + H+ → Ammonium + uracil  (cytosol)
   Genes: WP_001299008.1 or ECHS_RS02025

3. Pyrimidine-Nucleoside Phosphorylase (Uracil), EC 2.4.2.2, 2.4.2.3
   phosphate + Uridine ⇌ alpha-D-Ribose 1-phosphate + uracil  (cytosol)
   Genes: WP_000045177.1 or ECHS_RS19965

4. dCTP aminohydrolase (dUMP-forming)
   dCTP + 2 H2O → dUMP + Ammonium + Diphosphate  (cytosol)
   Genes: WP_000553555.1 or ECHS_RS11295

5. 5-Nucleotidase (dUMP), EC 3.1.3.5, 3.1.3.89
   dUMP + H2O → Deoxyuridine + phosphate  (cytosol)
   Genes: ECHS_RS02755 or ECHS_RS14215

6. Dihydropyrimidinase (5, 6-Dihydrouracil), EC 3.5.2.2
   5,6-dihydrouracil + H2O → N-carbamoyl-beta-alaninate + H+  (cytosol)
   Genes: ECHS_RS21645

7. Dihydropyrimidinase (Dihydrothymine), EC 3.5.2.2
   5,6-dihydrothymine + H2O → 3-Ureidoisobutyrate + H+  (cytosol)
   Genes: ECHS_RS21645

8. DUTP Diphosphatase, EC 3.6.1.-, 3.6.1.23, 3.6.1.9
   dUTP + H2O → dUMP + H+ + Diphosphate  (cytosol)
   Genes: (WP_000976070.1 or ECHS_RS18955) or (WP_001281927.1 or ECHS_RS15980 or WP_001295291.1)

9. 5-Methylcytosine aminohydrolase, EC 3.5.4.1
   5-Methylcytosine + H2O + H+ → Ammonium + Thymine  (cytosol)
   Genes: ECHS_RS02025 or WP_001299008.1

10. Thymidine Phosphorylase, EC 2.4.2.2, 2.4.2.4
   phosphate + Thymidine ⇌ 2-Deoxy-D-ribose 1-phosphate + Thymine  (cytosol)
   Genes: WP_000477808.1 or ECHS_RS22755

11. 5-Nucleotidase (UMP), EC 3.1.3.5
   H2O + UMP → phosphate + Uridine  (cytosol)
   Genes: ECHS_RS02755

12. 5-Nucleotidase (dCMP), EC 3.1.3.5, 3.1.3.89
   dCMP + H2O → Deoxycytidine + phosphate  (cytosol)
   Genes: ECHS_RS02755

13. Deoxycytidine Deaminase, EC 3.5.4.5
   Deoxycytidine + H2O + H+ → Deoxyuridine + Ammonium  (cytosol)
   Genes: (WP_000553555.1 or ECHS_RS11295) or ECHS_RS02965

14. 5-Nucleotidase (CMP), EC 3.1.3.5, 3.1.3.91
   CMP + H2O → Cytidine + phosphate  (cytosol)
   Genes: ECHS_RS02755

15. Cytidine Deaminase, EC 3.5.4.5
   Cytidine + H2O + H+ → Ammonium + Uridine  (cytosol)
   Genes: (WP_000553555.1 or ECHS_RS11295) or ECHS_RS02965

16. 5-Nucleotidase (dTMP), EC 3.1.3.35, 3.1.3.5, 3.1.3.89
   dTMP + H2O → phosphate + Thymidine  (cytosol)
   Genes: ECHS_RS02755

Genes: WP_000963837.1, WP_001299008.1, ECHS_RS02025, WP_000553555.1, ECHS_RS11295, ECHS_RS02965, ECHS_RS21645, WP_000976070.1, ECHS_RS18955, WP_001281927.1, ECHS_RS15980, WP_001295291.1, ECHS_RS02755, ECHS_RS14215, WP_000045177.1, ECHS_RS19965, WP_000477808.1, ECHS_RS22755

Subsystem: Pyrimidine catabolism